One subsystem of filtered-Reactions.tbl (DriesClose/Validation-PaRMMoSaHN), a genome-scale metabolic model of an organism or community that the file does not name: 3 reactions and 1 gene.

reaction | equation | compartment | EC | gene rule | PMID
ATP:pantothenate 4'-phosphotransferase | ATP + Pantetheine → H+ + ADP + Phosphopantetheine | cytosol | 2.7.1.33 | KDHFCO_05550 | -
ATP:pantothenate 4'-phosphotransferase | ATP + N-Pantothenoylcysteine → H+ + ADP + (R)-4'-Phosphopantothenoyl-L-cysteine | cytosol | 2.7.1.33 | KDHFCO_05550 | -
ATP:pantothenate 4'-phosphotransferase | ATP + PAN → H+ + ADP + 4-phosphopantothenate | cytosol | 2.7.1.33 | KDHFCO_05550 | -

Subsystem: phosphopantothenate biosynthesis II